# Biosynthesis of nucleotide sugars - Fluviispira sanaruensis
KEGG pathway sbf01250
Organism: Fluviispira sanaruensis (Prokaryotes > Bacteria > Bdellovibrionota > Fluviispira)
Projected from a reference pathway through KEGG orthologs, so not all of it need apply to this organism.
Class: Pathway map

UDP-ManNAc3NAcA biosynthesis, UDP-GlcNAc => UDP-ManNAc3NAcA (module M01035, complete in this genome)
(1) UDP-N-acetyl-alpha-D-glucosamine => UDP-N-acetyl-2-amino-2-deoxy-D-glucuronate. UDP-N-acetyl-alpha-D-glucosamine + 2 NAD+ + H2O <=> UDP-N-acetyl-2-amino-2-deoxy-D-glucuronate + 2 NADH + 2 H+ (R00421, EC 1.1.1.136). Catalysed by UDP-N-acetyl-D-glucosamine dehydrogenase: JCM31447_25100.
(2) UDP-N-acetyl-2-amino-2-deoxy-D-glucuronate => UDP-2-acetamido-2-deoxy-alpha-D-ribo-hex-3-uluronate. UDP-N-acetyl-2-amino-2-deoxy-D-glucuronate + NAD+ <=> UDP-2-acetamido-2-deoxy-alpha-D-ribo-hex-3-uluronate + NADH + H+ (R10140, EC 1.1.1.335). Catalysed by UDP-N-acetyl-2-amino-2-deoxyglucuronate dehydrogenase: JCM31447_25090.
(3) UDP-2-acetamido-2-deoxy-alpha-D-ribo-hex-3-uluronate => UDP-2-acetamido-3-amino-2,3-dideoxy-alpha-D-glucuronate. UDP-2-acetamido-2-deoxy-alpha-D-ribo-hex-3-uluronate + L-Glutamate <=> UDP-2-acetamido-3-amino-2,3-dideoxy-alpha-D-glucuronate + 2-Oxoglutarate (R10141, EC 2.6.1.98). Catalysed by UDP-2-acetamido-2-deoxy-ribo-hexuluronate aminotransferase: JCM31447_25070.
(4) UDP-2-acetamido-3-amino-2,3-dideoxy-alpha-D-glucuronate => UDP-2,3-diacetamido-2,3-dideoxy-alpha-D-glucuronate. Acetyl-CoA + UDP-2-acetamido-3-amino-2,3-dideoxy-alpha-D-glucuronate <=> CoA + UDP-2,3-diacetamido-2,3-dideoxy-alpha-D-glucuronate (R10100, EC 2.3.1.201). Catalysed by UDP-2-acetamido-3-amino-2,3-dideoxy-glucuronate N-acetyltransferase: JCM31447_25080.
(5) UDP-2,3-diacetamido-2,3-dideoxy-alpha-D-glucuronate <=> UDP-2,3-diacetamido-2,3-dideoxy-alpha-D-mannuronate (R09600, EC 5.1.3.23). Catalysed by UDP-GlcNAc3NAcA epimerase: JCM31447_25060.

UDP-GlcNAc biosynthesis, prokaryotes, Fru-6P => UDP-GlcNAc (module M00909, complete in this genome)
(1) D-Fructose 6-phosphate => D-Glucosamine 6-phosphate. L-Glutamine + D-Fructose 6-phosphate <=> L-Glutamate + D-Glucosamine 6-phosphate (R00768, EC 2.6.1.16). Catalysed by glutamine---fructose-6-phosphate transaminase (isomerizing): JCM31447_00420, JCM31447_09210.
(2) D-Glucosamine 6-phosphate => alpha-D-Glucosamine 1-phosphate. alpha-D-Glucosamine 1-phosphate <=> D-Glucosamine 6-phosphate (R02060, EC 5.4.2.10). Catalysed by phosphoglucosamine mutase: JCM31447_07640.
(3) alpha-D-Glucosamine 1-phosphate => N-Acetyl-alpha-D-glucosamine 1-phosphate. Acetyl-CoA + alpha-D-Glucosamine 1-phosphate <=> CoA + N-Acetyl-alpha-D-glucosamine 1-phosphate (R05332, EC 2.3.1.157). Catalysed by glucosamine-1-phosphate N-acetyltransferase: JCM31447_08130.
(4) N-Acetyl-alpha-D-glucosamine 1-phosphate => UDP-N-acetyl-alpha-D-glucosamine. UTP + N-Acetyl-alpha-D-glucosamine 1-phosphate <=> Diphosphate + UDP-N-acetyl-alpha-D-glucosamine (R00416, EC 2.7.7.23). Catalysed by UDP-N-acetylglucosamine pyrophosphorylase: JCM31447_00410.

GDP-L-Fuc biosynthesis, GDP-Man => GDP-L-Fuc (module M01016, complete in this genome)
(1) GDP-mannose => GDP-4-dehydro-6-deoxy-D-mannose. GDP-mannose <=> GDP-4-dehydro-6-deoxy-D-mannose + H2O (R00888, EC 4.2.1.47). Catalysed by GDPmannose 4,6-dehydratase: JCM31447_24970.
(2) GDP-4-dehydro-6-deoxy-D-mannose => GDP-L-fucose. GDP-L-fucose + NADP+ <=> GDP-4-dehydro-6-deoxy-D-mannose + NADPH + H+ (R05692, EC 1.1.1.271). Catalysed by GDP-L-fucose synthase: JCM31447_24980.

UDP-MurNAc biosynthesis, Fru-6P => UDP-MurNAc (module M00995, partly present)
(1) D-Fructose 6-phosphate => D-Glucosamine 6-phosphate. Reaction R00768 (JCM31447_00420, JCM31447_09210), as in step 1 of module M00909.
(2) D-Glucosamine 6-phosphate => alpha-D-Glucosamine 1-phosphate. Reaction R02060 (JCM31447_07640), as in step 2 of module M00909.
(3) alpha-D-Glucosamine 1-phosphate => N-Acetyl-alpha-D-glucosamine 1-phosphate. Reaction R05332 (JCM31447_08130), as in step 3 of module M00909.
(4) N-Acetyl-alpha-D-glucosamine 1-phosphate => UDP-N-acetyl-alpha-D-glucosamine. Reaction R00416 (JCM31447_00410), as in step 4 of module M00909.
(5) UDP-N-acetyl-alpha-D-glucosamine => UDP-N-acetyl-3-(1-carboxyvinyl)-D-glucosamine. Phosphoenolpyruvate + UDP-N-acetyl-alpha-D-glucosamine <=> UDP-N-acetyl-3-(1-carboxyvinyl)-D-glucosamine + Orthophosphate (R00660, EC 2.5.1.7). Catalysed by UDP-N-acetylglucosamine 1-carboxyvinyltransferase: murA (JCM31447_03830).
(6) UDP-N-acetyl-3-(1-carboxyvinyl)-D-glucosamine => UDP-N-acetylmuramate. UDP-N-acetylmuramate + NAD+ <=> UDP-N-acetyl-3-(1-carboxyvinyl)-D-glucosamine + NADH + H+ (R03191, EC 1.3.1.98). Catalysed by UDP-N-acetylmuramate dehydrogenase: JCM31447_08490. Alternatively: UDP-N-acetylmuramate + NADP+ <=> UDP-N-acetyl-3-(1-carboxyvinyl)-D-glucosamine + NADPH + H+ (R03192, EC 1.3.1.98). Catalysed by UDP-N-acetylmuramate dehydrogenase: JCM31447_08490.

ADP-LDmanHep biosynthesis, sedoheptulose-7P => ADP-LDmanHep (module M00064, partly present)
(1) Sedoheptulose 7-phosphate <=> D-glycero-beta-D-manno-Heptose 7-phosphate (R05645, EC 5.3.1.28). Catalysed by D-sedoheptulose 7-phosphate isomerase: JCM31447_25240, JCM31447_25480.
(2) D-glycero-beta-D-manno-Heptose 7-phosphate => D-glycero-beta-D-manno-Heptose 1,7-bisphosphate. ATP + D-glycero-beta-D-manno-Heptose 7-phosphate <=> ADP + D-glycero-beta-D-manno-Heptose 1,7-bisphosphate (R05646, EC 2.7.1.167). Catalysed by D-beta-D-heptose 7-phosphate kinase / D-beta-D-heptose 1-phosphate adenosyltransferase: JCM31447_05690.
(3) D-glycero-beta-D-manno-Heptose 1,7-bisphosphate => D-glycero-beta-D-manno-Heptose 1-phosphate. Reaction R05647. No gene is listed for this step.
(4) D-glycero-beta-D-manno-Heptose 1-phosphate => ADP-D-glycero-beta-D-manno-heptose. ATP + D-glycero-beta-D-manno-Heptose 1-phosphate <=> Diphosphate + ADP-D-glycero-beta-D-manno-heptose (R05644, EC 2.7.7.70). Catalysed by D-beta-D-heptose 7-phosphate kinase / D-beta-D-heptose 1-phosphate adenosyltransferase: JCM31447_05690.
(5) ADP-D-glycero-beta-D-manno-heptose <=> ADP-L-glycero-beta-D-manno-heptose (R05176, EC 5.1.3.20). Catalysed by ADP-L-glycero-D-manno-heptose 6-epimerase: JCM31447_21400.

CMP-KDO biosynthesis, ribulose-5P => CMP-KDO (module M00063, partly present)
(1) D-Ribulose 5-phosphate => D-Arabinose 5-phosphate. D-Arabinose 5-phosphate <=> D-Ribulose 5-phosphate (R01530, EC 5.3.1.13). Catalysed by arabinose-5-phosphate isomerase: JCM31447_09270.
(2) D-Arabinose 5-phosphate => 3-Deoxy-D-manno-octulosonate 8-phosphate. 3-Deoxy-D-manno-octulosonate 8-phosphate + Orthophosphate <=> Phosphoenolpyruvate + D-Arabinose 5-phosphate + H2O (R03254, EC 2.5.1.55). Catalysed by 2-dehydro-3-deoxyphosphooctonate aldolase (KDO 8-P synthase): JCM31447_13730.
(3) 3-Deoxy-D-manno-octulosonate 8-phosphate => 3-Deoxy-D-manno-octulosonate. Reaction R03350. No gene is listed for this step.
(4) 3-Deoxy-D-manno-octulosonate => CMP-3-deoxy-D-manno-octulosonate. CTP + 3-Deoxy-D-manno-octulosonate <=> Diphosphate + CMP-3-deoxy-D-manno-octulosonate (R03351, EC 2.7.7.38). Catalysed by 3-deoxy-manno-octulosonate cytidylyltransferase (CMP-KDO synthetase): JCM31447_23830, JCM31447_25270.

dTDP-L-Rha biosynthesis, Glc-1P => dTDP-L-Rha (module M00793, partly present)
(1) D-Glucose 1-phosphate => dTDP-glucose. dTTP + D-Glucose 1-phosphate <=> Diphosphate + dTDP-glucose (R02328, EC 2.7.7.24). Catalysed by glucose-1-phosphate thymidylyltransferase: JCM31447_22310.
(2) dTDP-glucose => dTDP-4-oxo-6-deoxy-D-glucose. dTDP-glucose <=> dTDP-4-oxo-6-deoxy-D-glucose + H2O (R06513, EC 4.2.1.46). Catalysed by dTDP-glucose 4,6-dehydratase: rfbB (JCM31447_22300).
(3) dTDP-4-oxo-6-deoxy-D-glucose <=> dTDP-4-dehydro-beta-L-rhamnose (R06514, EC 5.1.3.13). Catalysed by dTDP-4-dehydrorhamnose 3,5-epimerase: JCM31447_25160.
(4) dTDP-4-dehydro-beta-L-rhamnose => dTDP-L-rhamnose. Reaction R02777. No gene is listed for this step.

GDP-D-Rha4N biosynthesis, Fru-6P => GDP-D-Rha4N (module M01006, partly present)
(1) D-Fructose 6-phosphate <=> D-Mannose 6-phosphate. D-Mannose 6-phosphate <=> D-Fructose 6-phosphate (R00772, EC 5.3.1.8). Catalysed by mannose-6-phosphate isomerase: JCM31447_05920.
(2) D-Mannose 6-phosphate => D-Mannose 1-phosphate. Reaction R01818. No gene is listed for this step.
(3) D-Mannose 1-phosphate => GDP-mannose. GTP + D-Mannose 1-phosphate <=> Diphosphate + GDP-mannose (R00885, EC 2.7.7.13). Catalysed by mannose-1-phosphate guanylyltransferase: manC (JCM31447_19920).
(4) GDP-mannose => GDP-4-dehydro-6-deoxy-D-mannose. Reaction R00888 (JCM31447_24970), as in step 1 of module M01016.
(5) GDP-4-dehydro-6-deoxy-D-mannose => GDP-4-amino-4,6-dideoxy-alpha-D-mannose. Reaction R10460. No gene is listed for this step.

GDP-DDmanHep biosynthesis, sedoheptulose-7P => GDP-DDmanHep (module M01028, partly present)
(1) Sedoheptulose 7-phosphate <=> D-glycero-alpha-D-manno-Heptose 7-phosphate (R09769, EC 5.3.1.28). Catalysed by D-sedoheptulose 7-phosphate isomerase: JCM31447_25240, JCM31447_25480.
(2) D-glycero-alpha-D-manno-Heptose 7-phosphate => D-glycero-alpha-D-manno-Heptose 1,7-bisphosphate. D-glycero-alpha-D-manno-Heptose 7-phosphate + ATP <=> D-glycero-alpha-D-manno-Heptose 1,7-bisphosphate + ADP (R09770, EC 2.7.1.168). Catalysed by D-glycero-alpha-D-manno-heptose-7-phosphate kinase: JCM31447_25540.
(3) D-glycero-alpha-D-manno-Heptose 1,7-bisphosphate => D-glycero-alpha-D-manno-Heptose 1-phosphate. Reaction R09771. No gene is listed for this step.
(4) D-glycero-alpha-D-manno-Heptose 1-phosphate => GDP-D-glycero-alpha-D-manno-heptose. Reaction R09772. No gene is listed for this step.

CDP-Abe biosynthesis, Glc-1P => CDP-Abe (module M01030, partly present)
(1) D-Glucose 1-phosphate => CDP-glucose. CTP + D-Glucose 1-phosphate <=> Diphosphate + CDP-glucose (R00956, EC 2.7.7.33). Catalysed by glucose-1-phosphate cytidylyltransferase: rfbF (JCM31447_25180).
(2) CDP-glucose => CDP-4-dehydro-6-deoxy-D-glucose. CDP-glucose <=> CDP-4-dehydro-6-deoxy-D-glucose + H2O (R02426, EC 4.2.1.45). Catalysed by CDP-glucose 4,6-dehydratase: JCM31447_25170.
(3) CDP-4-dehydro-6-deoxy-D-glucose => CDP-4-dehydro-3,6-dideoxy-D-glucose. Reaction R03391 or R03392. No gene is listed for this step.
(4) CDP-4-dehydro-3,6-dideoxy-D-glucose => CDP-abequose. Reaction R08711. No gene is listed for this step.

UDP-Xyl/L-Ara biosynthesis, UDP-Glc => UDP-Xyl => UDP-L-Ala (module M00997, partly present)
(1) UDP-glucose => UDP-glucuronate. UDP-glucose + H2O + 2 NAD+ <=> UDP-glucuronate + 2 NADH + 2 H+ (R00286, EC 1.1.1.22). Catalysed by UDPglucose 6-dehydrogenase: JCM31447_25030.
(2) UDP-glucuronate => UDP-D-xylose. UDP-glucuronate <=> UDP-D-xylose + CO2 (R01384, EC 4.1.1.35). Catalysed by UDP-glucuronate decarboxylase: JCM31447_25040.
(3) UDP-D-xylose <=> UDP-L-arabinose. Reaction R01473. No gene is listed for this step.

Further reactions
* N-Acetylmuramate => N-Acetylmuramic acid alpha-1-phosphate. N-Acetylmuramate + ATP <=> N-Acetylmuramic acid alpha-1-phosphate + ADP (R11024, EC 2.7.1.221). Catalysed by N-acetylmuramate 1-kinase: JCM31447_00760.
* dTDP-4-oxo-6-deoxy-D-glucose => dTDP-4-amino-4,6-dideoxy-D-galactose. dTDP-4-amino-4,6-dideoxy-D-galactose + 2-Oxoglutarate <=> dTDP-4-oxo-6-deoxy-D-glucose + L-Glutamate (R04438, EC 2.6.1.59). Catalysed by dTDP-4-amino-4,6-dideoxygalactose transaminase: JCM31447_21210.
* alpha-D-Glucose 6-phosphate => D-Glucose 1-phosphate. D-Glucose 1-phosphate <=> alpha-D-Glucose 6-phosphate (R00959, EC 5.4.2.2). Catalysed by phosphoglucomutase: JCM31447_22780.
* UDP-glucose <=> UDP-alpha-D-galactose (R00291, EC 5.1.3.2). Catalysed by UDP-glucose 4-epimerase: JCM31447_21030, JCM31447_29200.
* alpha-D-Glucose 6-phosphate <=> D-Fructose 6-phosphate (R13199, EC 5.3.1.9). Catalysed by glucose-6-phosphate isomerase: JCM31447_12640.
* N-Acetyl-D-glucosamine => N-Acetyl-alpha-D-glucosamine 1-phosphate. N-Acetyl-D-glucosamine + ATP <=> N-Acetyl-alpha-D-glucosamine 1-phosphate + ADP (R08968, EC 2.7.1.162, 2.7.1.-). Catalysed by N-acetylmuramate 1-kinase: JCM31447_00760.
* D-Fructose => D-Fructose 6-phosphate. ATP + D-Fructose <=> ADP + D-Fructose 6-phosphate (R00760, EC 2.7.1.4). Catalysed by fructokinase: JCM31447_19390.

Modules complete in this genome
* UDP-GlcNAc biosynthesis, prokaryotes, Fru-6P => UDP-GlcNAc (M00909)
* GDP-L-Fuc biosynthesis, GDP-Man => GDP-L-Fuc (M01016)
* UDP-ManNAc3NAcA biosynthesis, UDP-GlcNAc => UDP-ManNAc3NAcA (M01035)
